1950527.0 (lanl/friendlyNets): Arginine and proline metabolism
Organism: Bacteroidales bacterium UBA3834
18 reactions and 11 genes.
The model file names no subsystems; reactions are grouped by the subsystem or pathway that their identifiers have in BiGG, VMH, KEGG or MetaCyc, so a group may be only a fragment of its pathway.

1. ATP:L-glutamate 5-phosphotransferase, EC 2.7.2.11
   L-Glutamate + ATP -> L-Glutamyl 5-phosphate + ADP  (cytosol)
   Genes: MDA3822493.1

2. L-glutamate-5-semialdehyde:NADP+ 5-oxidoreductase (phosphorylating), EC 1.2.1.41
   NADPH + H+ + L-Glutamyl 5-phosphate -> L-Glutamate5-semialdehyde + NADP + Phosphate  (cytosol)
   Genes: MDA3821546.1 or MDA3824273.1

3. L-glutamate 5-semialdehyde dehydratase (spontaneous)
   L-Glutamate5-semialdehyde -> H2O + H+ + 1-Pyrroline-5-carboxylate  (cytosol)

4. L-Proline:NADP+ 5-oxidoreductase, EC 1.5.1.2
   NADP + L-Proline <-> 1-Pyrroline-5-carboxylate + NADPH + 2 H+  (cytosol)
   Genes: MDA3822490.1

5. L-Proline:NAD+ 5-oxidoreductase, EC 1.5.1.2
   NAD + L-Proline <-> NADH + 2 H+ + 1-Pyrroline-5-carboxylate  (cytosol)
   Genes: MDA3822490.1

6. L-Ornithine:2-oxo-acid aminotransferase, EC 2.6.1.13
   L-Glutamate + L-Glutamate5-semialdehyde -> 2-Oxoglutarate + Ornithine  (cytosol)

7. L-ornithine ammonia-lyase (cyclizing; L-proline-forming), EC 4.3.1.12
   Ornithine -> NH3 + L-Proline  (cytosol)
   Genes: MDA3823944.1

8. N2-Acetyl-L-ornithine amidohydrolase, EC 3.5.1.14, 3.5.1.16
   N-Acetylornithine + H2O <-> Acetate + Ornithine  (cytosol)
   Genes: MDA3823618.1

9. N-acetyl-L-citrulline amidohydrolase, EC 3.5.1.16
   N-Acetyl-L-citrulline + H2O <-> Acetate + Citrulline  (cytosol)
   Genes: MDA3823618.1

10. L-ornithine carboxy-lyase (putrescine-forming), EC 4.1.1.17
   Ornithine + H+ -> CO2 + Putrescine  (cytosol)

11. carboxyspermidine:NADP+ oxidoreductase, EC 1.5.1.-, 1.5.1.43
   NADPH + H+ + Putrescine + L-Aspartate4-semialdehyde -> H2O + NADP + (2S)-2-amino-5-[(3-aminopropyl)amino]pentanoate  (cytosol)

12. carboxyspermidine carboxy-lyase (spermidine-forming), EC 4.1.1.-, 4.1.1.96
   (2S)-2-amino-5-[(3-aminopropyl)amino]pentanoate + H+ -> CO2 + Spermidine  (cytosol)

13. Acetyl-CoA:L-glutamate N-acetyltransferase, EC 2.3.1.1
   Acetyl-CoA + L-Glutamate -> N-Acetyl-L-glutamate + CoA + H+  (cytosol)
   Genes: MDA3822043.1

14. L-Arginine iminohydrolase, EC 3.5.3.6
   H2O + L-Arginine -> Citrulline + NH3  (cytosol)
   Genes: MDA3823961.1

15. L-arginine carboxy-lyase (agmatine-forming), EC 4.1.1.19
   L-Arginine + H+ -> Agmatine + CO2  (cytosol)
   Genes: MDA3822451.1

16. Agmatine amidinohydrolase, EC 3.5.3.11
   H2O + Agmatine -> Urea + Putrescine  (cytosol)
   Genes: MDA3822452.1

17. 4-Aminobutyraldehyde:NAD+ oxidoreductase, EC 1.2.1.3
   4-Aminobutanal + H2O + NADP -> GABA + NADPH + 2 H+  (cytosol)
   Genes: MDA3824290.1

18. 4-aminobutanal:NAD+ 1-oxidoreductase, EC 1.2.1.-, 1.2.1.19, 1.2.1.3
   H2O + NAD + 4-Aminobutanal -> NADH + 2 H+ + GABA  (cytosol)
   Genes: MDA3824290.1

Genes: MDA3822493.1, MDA3822043.1, MDA3823961.1, MDA3823944.1, MDA3822451.1, MDA3822490.1, MDA3823618.1, MDA3822452.1, MDA3824290.1, MDA3821546.1, MDA3824273.1